Model Exported from COBRA Toolbox (segrelab/Prochlorococcus_Model): Fructose and mannose metabolism
Organism: Prochlorococcus marinus subsp. pastoris str. CCMP1986
5 reactions and 7 genes.

- ATP + D-Fructose <=> ADP + D-Fructose 6-phosphate in the cytoplasm. ATP:D-fructose 6-phosphotransferase, encoded by COBRAProtein531 [PMM1627].
- GDP + D-Mannose 1-phosphate => Orthophosphate + GDP-mannose in the cytoplasm. GDP:D-mannose-1-phosphate guanylyltransferase, encoded by COBRAProtein51 [PMM0152] and COBRAProtein419 [PMM1216] and COBRAProtein410 [PMM1196].
- GDP-mannose => H2O + GDP-4-dehydro-6-deoxy-D-mannose in the cytoplasm. GDP-alpha-D-mannose 4,6-hydro-lyase, encoded by COBRAProtein416 [PMM1208].
- NADPH + H+ + GDP-4-dehydro-6-deoxy-D-mannose <=> NADP+ + GDP-L-fucose in the cytoplasm. GDP-L-fucose:NADP+ 4-oxidoreductase, encoded by COBRAProtein415 [PMM1207].
- GTP + D-Mannose 1-phosphate => Diphosphate + GDP-mannose in the cytoplasm. GTP:alpha-D-mannose-1-phosphate guanylyltransferase, encoded by COBRAProtein51 [PMM0152] and COBRAProtein112 [PMM0278].